The Consensus Genome-Scale Metabolic Model of Yeast (hongzhonglu/digital_cell_course), a genome-scale metabolic model of an organism or community that the file does not name: subsystems with one or two reactions

Cell cycle - yeast
1. acid phosphatase (secreted), EC 3.1.3.2
   FMN + H2O → phosphate + riboflavin  (extracellular)
   Genes: COBRAProtein57 [PHO5] or COBRAProtein18 [PHO11] or COBRAProtein56 [PHO3] or COBRAProtein910 [PHO12]
   Evidence: PMID 13405892

Atrazine degradation
1. urea carboxylase, EC 3.5.1.54, 6.3.4.6
   ATP + bicarbonate + urea → ADP + H+ + phosphate + urea-1-carboxylic acid  (cytoplasm)
   Genes: COBRAProtein80 [DUR1,2]
2. allophanate hydrolase, EC 3.5.1.54, 6.3.4.6
   3 H+ + H2O + urea-1-carboxylic acid → 2 ammonium + 2 CO2  (cytoplasm)
   Genes: COBRAProtein80 [DUR1,2]

Various types of N-glycan biosynthesis
1. alpha 1,2-mannosyltransferase, EC 2.4.1.-
   beta-D-mannosyldiacetylchitobiosyldiphosphodolichol + GDP-alpha-D-mannose → alpha-D-mannosyl-beta-D-mannosyldiacetylchitobiosyldiphosphodolichol + GDP + H+  (Golgi)
   Genes: COBRAProtein77 [KTR4] or COBRAProtein79 [KTR3] or COBRAProtein225 [KRE2] or COBRAProtein477 [YUR1] or COBRAProtein563 [KTR2] or COBRAProtein718 [KTR5] or COBRAProtein795 [KTR1] or COBRAProtein846 [KTR6]
   Evidence: PMID 14752117, 21623372, 8631921, 9020857
2. beta-1,4 mannosyltransferase, EC 2.4.1.142
   GDP-alpha-D-mannose + N,N'-diacetylchitobiosyldiphosphodolichol → beta-D-mannosyldiacetylchitobiosyldiphosphodolichol + GDP  (cytoplasm)
   Genes: COBRAProtein59 [ALG1]
   Evidence: PMID 6368538

Other types of O-glycan biosynthesis
1. alpha 1,2-mannosyltransferase, EC 2.4.1.-
   beta-D-mannosyldiacetylchitobiosyldiphosphodolichol + GDP-alpha-D-mannose → alpha-D-mannosyl-beta-D-mannosyldiacetylchitobiosyldiphosphodolichol + GDP + H+  (Golgi)
   Genes: COBRAProtein77 [KTR4] or COBRAProtein79 [KTR3] or COBRAProtein225 [KRE2] or COBRAProtein477 [YUR1] or COBRAProtein563 [KTR2] or COBRAProtein718 [KTR5] or COBRAProtein795 [KTR1] or COBRAProtein846 [KTR6]
   Evidence: PMID 14752117, 21623372, 8631921, 9020857
2. dolichyl-phosphate-mannose--protein mannosyltransferase, EC 2.4.1.109
   dolichyl D-mannosyl phosphate → dolichyl phosphate + H+ + mannan  (endoplasmic reticulum)
   Genes: (COBRAProtein10 [PMT2] and COBRAProtein138 [PMT1]) or COBRAProtein137 [PMT5] or COBRAProtein512 [PMT4] or COBRAProtein830 [PMT3]

Mannose type O-glycan biosynthesis
1. dolichyl-phosphate-mannose--protein mannosyltransferase, EC 2.4.1.109
   dolichyl D-mannosyl phosphate → dolichyl phosphate + H+ + mannan  (endoplasmic reticulum)
   Genes: (COBRAProtein10 [PMT2] and COBRAProtein138 [PMT1]) or COBRAProtein137 [PMT5] or COBRAProtein512 [PMT4] or COBRAProtein830 [PMT3]

Carbapenem biosynthesis
1. glutamate 5-kinase, EC 2.7.2.11
   ATP + L-glutamate → ADP + L-gamma-glutamyl phosphate  (cytoplasm)
   Genes: COBRAProtein197 [PRO1]
2. glutamate-5-semialdehyde dehydrogenase, EC 1.2.1.41
   H+ + L-gamma-glutamyl phosphate + NADPH → L-glutamic 5-semialdehyde + NADP(+) + phosphate  (cytoplasm)
   Genes: COBRAProtein831 [PRO2]

Sulfur relay system
1. hydrogen peroxide reductase (thioredoxin), EC 1.11.1.15
   hydrogen peroxide + TRX1 → 2 H2O + TRX1 disulphide  (peroxisome)
   Genes: (COBRAProtein369 [TRX2] and COBRAProtein599 [AHP1]) or (COBRAProtein589 [TRX1] and COBRAProtein599 [AHP1])
   Evidence: PMID 14640681